A KEGG organism pathway
Organism: Streptococcus constellatus subsp. pharyngis C818 (Prokaryotes > Bacteria > Bacilli > Streptococcus)
The steps and any description are KEGG's general ones. This genome's genes are matched to them by orthology.

Reactions:
* Pyruvate => (S)-2-Acetolactate. (S)-2-Acetolactate + CO2 <=> 2 Pyruvate (R00226, EC 2.2.1.6). Catalysed by acetolactate synthase I/II/III large subunit: SCR2_0625.
* 2-Oxobutanoate => (S)-2-Aceto-2-hydroxybutanoate. Pyruvate + 2-Oxobutanoate <=> (S)-2-Aceto-2-hydroxybutanoate + CO2 (R08648, EC 2.2.1.6). Catalysed by acetolactate synthase I/II/III large subunit: SCR2_0625.
* L-Glutamate => N-Acetyl-L-glutamate. Acetyl-CoA + L-Glutamate <=> CoA + N-Acetyl-L-glutamate (R00259, EC 2.3.1.1). Catalysed by N-acetylglutamate synthase: SCR2_0134.
* L-Aspartate => 4-Phospho-L-aspartate. ATP + L-Aspartate <=> ADP + 4-Phospho-L-aspartate (R00480, EC 2.7.2.4). Catalysed by aspartate kinase: lysC (SCR2_0293).
* 4-Phospho-L-aspartate => L-Aspartate 4-semialdehyde. L-Aspartate 4-semialdehyde + Orthophosphate + NADP+ <=> 4-Phospho-L-aspartate + NADPH + H+ (R02291, EC 1.2.1.11). Catalysed by aspartate-semialdehyde dehydrogenase: asd (SCR2_0734).
* 2-Oxoglutarate <=> L-Glutamate. L-Alanine + 2-Oxoglutarate <=> Pyruvate + L-Glutamate (R00258, EC 2.6.1.2). Catalysed by alanine-synthesizing transaminase: aspC (SCR2_1532).
* 2-Oxoglutarate => Succinyl-CoA. 2-Oxoglutarate + CoA + NAD+ <=> Succinyl-CoA + CO2 + NADH + H+ (R08549, EC 1.2.1.105). Catalysed by dihydrolipoyl dehydrogenase: acoL (SCR2_0864).
* 2-Oxoadipate => Glutaryl-CoA. 2-Oxoadipate + CoA + NAD+ <=> Glutaryl-CoA + CO2 + NADH + H+ (R01933, EC 1.2.1.-). Catalysed by dihydrolipoyl dehydrogenase: acoL.
* Pyruvate => Acetyl-CoA. Pyruvate + CoA + NAD+ <=> Acetyl-CoA + CO2 + NADH + H+ (R00209, EC 1.2.1.104). Catalysed by pyruvate dehydrogenase E1 component subunit alpha: acoA (SCR2_0867); pyruvate dehydrogenase E1 component subunit beta: acoB (SCR2_0866); dihydrolipoyl dehydrogenase: acoL; pyruvate dehydrogenase E2 component (dihydrolipoyllysine-residue acetyltransferase): acoC (SCR2_0865).
* (S)-2-Acetolactate => (R)-Acetoin. (S)-2-Acetolactate <=> (R)-Acetoin + CO2 (R02948, EC 4.1.1.5). Catalysed by acetolactate decarboxylase: aldB (SCR2_0626).
* 3-Methyl-2-oxobutanoic acid => 2-Methylpropanoyl-CoA. 3-Methyl-2-oxobutanoic acid + CoA + NAD+ <=> 2-Methylpropanoyl-CoA + CO2 + NADH + H+ (R01210, EC 1.2.1.25). Catalysed by dihydrolipoyl dehydrogenase: acoL.
* (S)-3-Methyl-2-oxopentanoic acid => (S)-2-Methylbutanoyl-CoA. (S)-3-Methyl-2-oxopentanoic acid + CoA + NAD+ <=> (S)-2-Methylbutanoyl-CoA + CO2 + NADH + H+ (R03171, EC 1.2.1.25). Catalysed by dihydrolipoyl dehydrogenase: acoL.
* 4-Methyl-2-oxopentanoate => 3-Methylbutanoyl-CoA. 4-Methyl-2-oxopentanoate + CoA + NAD+ <=> 3-Methylbutanoyl-CoA + CO2 + NADH + H+ (R01651, EC 1.2.1.25). Catalysed by dihydrolipoyl dehydrogenase: acoL.

This pathway is 2-Oxocarboxylic acid metabolism - Streptococcus constellatus subsp. pharyngis C818.
KEGG pathway scos01210
Class: Pathway map

2-Oxocarboxylic acids, also called 2-oxo acids and alpha-keto acids, are the most elementary set of metabolites that includes pyruvate (2-oxopropanoate), 2-oxobutanoate, oxaloacetate (2-oxosuccinate) and 2-oxoglutarate. This diagram illustrates the architecture of chain extension and modification reaction modules for 2-oxocarboxylic acids. The chain extension module RM001 is a tricarboxylic pathway where acetyl-CoA derived carbon is used to extend the chain length by one. The chain modification modules RM002 (including RM032) and RM033, together with a reductive amination step (RC00006 or RC00036), generate basic and branched-chain amino acids, respectively. The modification module RM030 is used in the biosynthesis of glucosinolates, a class of plant secondary metabolites, for conversion to oxime followed by addition of thio-glucose moiety. Furthermore, the chain extension from 2-oxoadipate to 2-oxosuberate is followed by coenzyme B biosynthesis in methonogenic archaea.

Modules complete in this genome:
* Pyruvate oxidation, pyruvate => acetyl-CoA (M00307)

Related pathways:
* Citrate cycle (TCA cycle); Arginine biosynthesis; Alanine, aspartate and glutamate metabolism; Glycine, serine and threonine metabolism; Cysteine and methionine metabolism; Valine, leucine and isoleucine biosynthesis; Lysine biosynthesis; Lysine degradation; Pyruvate metabolism; Propanoate metabolism; Methane metabolism
